# Cardiolipin Biosynthesis CL(a-13:0/i-16:0/a-21:0/a-15:0) (SMP0046618, PW047524)

Organism: Homo sapiens
Category: Disease

## Description
Cardiolipin (CL) is an important component of the inner mitochondrial membrane where it constitutes about 20% of the total lipid composition. It is essential for the optimal function of numerous enzymes that are involved in mitochondrial energy metabolism. (Wikipedia) Cardiolipin biosynthesis occurs mainly in the mitochondria, but there also exists an alternative synthesis route for CDP-diacylglycerol that takes place in the endoplasmic reticulum. This second route may supplement this pathway. All membrane-localized enzymes are coloured dark green in the image. First, dihydroxyacetone phosphate (or glycerone phosphate) from glycolysis is used by the cytosolic enzyme glycerol-3-phosphate dehydrogenase [NAD(+)] to synthesize sn-glycerol 3-phosphate. Second, the mitochondrial outer membrane enzyme glycerol-3-phosphate acyltransferase esterifies an acyl-group to the sn-1 position of sn-glycerol 3-phosphate to form 1-acyl-sn-glycerol 3-phosphate (lysophosphatidic acid or LPA). Third, the enzyme 1-acyl-sn-glycerol-3-phosphate acyltransferase converts LPA into phosphatidic acid (PA or 1,2-diacyl-sn-glycerol 3-phosphate) by esterifying an acyl-group to the sn-2 position of the glycerol backbone. PA is then transferred to the inner mitochondrial membrane to continue cardiolipin synthesis. Fourth, magnesium-dependent phosphatidate cytidylyltransferase catalyzes the conversion of PA into CDP-diacylglycerol. Fifth, CDP-diacylglycerol--glycerol-3-phosphate 3-phosphatidyltransferase synthesizes phosphatidylglycerophosphate (PGP). Sixth, phosphatidylglycerophosphatase and protein-tyrosine phosphatase dephosphorylates PGP to form phosphatidylglycerol (PG). Last, cardiolipin synthase catalyzes the synthesis of cardiolipin by transferring a phosphatidyl group from a second CDP-diacylglycerol to PG. It requires a divalent metal cation cofactor. Newly synthesized cardiolipins undergo remodeling, a process carried out by the enzyme tafazzin. A mutated tafazzin gene disrupts this post-synthetic remodeling and causes Barth syndrome (BTHS), an X-linked human disease (PMID: 16973164). BTHS patients seem to lack acyl specificity and consequently, many potential cardiolipin species can exist (PMID: 16226238).

## Reactions
1. NADH + Dihydroxyacetone phosphate + Hydrogen Ion => NAD + Glycerol 3-phosphate; catalyst: Glycerol-3-phosphate dehydrogenase [NAD(+)], cytoplasmic (GPD1)
2. Anteisotridecanoyl-CoA + Glycerol 3-phosphate => Coenzyme A + LPA(a-13:0/0:0); catalyst: Glycerol-3-phosphate acyltransferase 1, mitochondrial (GPAM)
3. Isohexadecanoyl-CoA + LPA(a-13:0/0:0) => Coenzyme A + PA(a-13:0/i-16:0); catalyst: 1-acyl-sn-glycerol-3-phosphate acyltransferase epsilon (AGPAT5)
4. Cytidine triphosphate + PA(a-13:0/i-16:0) => CDP-DG(a-13:0/i-16:0) + Pyrophosphate; catalyst: Phosphatidate cytidylyltransferase 2 (CDS2); EC 2.7.7.41
5. CDP-DG(a-13:0/i-16:0) + Glycerol 3-phosphate => Cytidine monophosphate + PGP(a-13:0/i-16:0); catalyst: CDP-diacylglycerol--glycerol-3-phosphate 3-phosphatidyltransferase, mitochondrial (PGS1); EC 2.7.8.5
6. Water + PGP(a-13:0/i-16:0) => Phosphate + PG(a-13:0/i-16:0); catalyst: Phosphatidylglycerophosphatase and protein-tyrosine phosphatase 1 (PTPMT1)
7. CDP-DG(a-21:0/a-15:0) + PG(a-13:0/i-16:0) => Cytidine monophosphate + CL(a-13:0/i-16:0/a-21:0/a-15:0); catalyst: Cardiolipin synthase (CRLS1)

## Linked pathways
Glycolysis via Dihydroxyacetone phosphate

## Proteins
Phosphatidate cytidylyltransferase 2 (CDS2, O95674); Cardiolipin synthase (CRLS1, Q9UJA2); CDP-diacylglycerol--glycerol-3-phosphate 3-phosphatidyltransferase, mitochondrial (PGS1, Q32NB8); Glycerol-3-phosphate acyltransferase 1, mitochondrial (GPAM, Q9HCL2); Glycerol-3-phosphate dehydrogenase [NAD(+)], cytoplasmic (GPD1, P21695); Phosphatidylglycerophosphatase and protein-tyrosine phosphatase 1 (PTPMT1, Q8WUK0); 1-acyl-sn-glycerol-3-phosphate acyltransferase epsilon (AGPAT5, Q9NUQ2)

## Metabolites
Anteisotridecanoyl-CoA; CDP-DG(a-13:0/i-16:0); CDP-DG(a-21:0/a-15:0); CL(a-13:0/i-16:0/a-21:0/a-15:0); Coenzyme A; Cytidine monophosphate; Cytidine triphosphate; Dihydroxyacetone phosphate; Glycerol 3-phosphate; Hydrogen Ion; Isohexadecanoyl-CoA; LPA(a-13:0/0:0); NAD; NADH; PA(a-13:0/i-16:0); PG(a-13:0/i-16:0); PGP(a-13:0/i-16:0); Phosphate; Pyrophosphate; Water

## References
PMID 16678169, PMID 21173190, PMID 22409430, PMID 18238778, PMID 16460752, PMID 24549054, PMID 7772607, PMID 14702039, PMID 17974005